Organism: Bacteroides cellulosilyticus DSM 14838
Category: Metabolite Pathway / Metabolic
Propagated by homology from SMP0000993

## Description
The pathway starts with a 3-phosphoglyceric acid interacting with an NAD driven D-3-phosphoglycerate dehydrogenase / α-ketoglutarate reductase resulting in an NADH, a hydrogen ion and a phosphohydroxypyruvic acid. This compound then interacts with an L-glutamic acid through a 3-phosphoserine aminotransferase / phosphohydroxythreonine aminotransferase resulting in a oxoglutaric acid and a DL-D-phosphoserine. The latter compound then interacts with a water molecule through a phosphoserine phosphatase resulting in a phosphate and an L-serine. The L-serine interacts with an acetyl-coa through a serine acetyltransferase resulting in a release of a Coenzyme A and a O-Acetylserine. The O-acetylserine then interacts with a hydrogen sulfide through a O-acetylserine sulfhydrylase A resulting in an acetic acid, a hydrogen ion and an L-cysteine

Pathway: Secondary Metabolites: Cysteine Biosynthesis from Serine (SMP0466222)